iMO1086 (pauljensen/metdraw): Exchange and demand reactions
Organism: Pseudomonas aeruginosa PAO1
105 reactions.

Boundary reactions, extracellular, leaves the system: L-Histidine; Molybdate; L-Alanine; (R,R)-Butane-2,3-diol; Fumarate; L-Phenylalanine; 2-Oxoglutarate; Pseudomonas aeruginosa LPS - O5 antigen polymer; Succinate; 5'-Deoxyadenosine; Thiamin; Pseudomonas aeruginosa O5 lipopolysaccharide; Biomass; L-Lysine; Putrescine; D-Gluconic acid; L-Serine; Citrate; Nitrite; Xanthine; Betaine; Choline; D-Alanine; Pseudomonas aeruginosa LPS - glycoform1; L-Cysteine; L-Arginine; Glycerol; Urea; Pyruvate; L-Isoleucine; Nickel; Agmatine; Thiosulfate; Spermidine; L-Methionine; (R)-Malate; Pseudomonas aeruginosa LPS - glycoform2; Allantoin; cis,cis-Muconate; L-Leucine; L-Asparagine; Glutarate; PQS; Glycolaldehyde; 2-Dehydro-D-gluconate; Mannitol; 4-Hydroxybenzoate; L-Ornithine; Pseudomonas aeruginosa LPS - common antigen; 4-Aminobutanoate; beta-Alanine; D-Glutamate; D-Ribose; Cytosine; Phosphonate; Nitrate; Acetylated Alginate; Fe-enterobactin; Pseudomonas Common O Polysaccharide; Uracil; Fe3+; Malonate; peptide; (S)-Malate; Acetate; L-Tyrosine; sn-Glycerol 3-phosphate; L-Carnitine; proline betaine; D-Fructose; L-Glutamine; Myristic acid; L-Threonine; 1,5-Gluconolactone; 5'-Methylthioadenosine; L-Proline; L-Aspartate; Benzoate; Ethanol; (S)-Lactate; Pseudomonas aeruginosa LPS - O5 antigen; gamma-butyrobetaine; Glycine; L-Glutamate; L-Tryptophan; Taurine; L-Valine.

Boundary reactions, extracellular, both ways: Orthophosphate; Cobalt; H2O; Magnesium; Nitrogen; Zinc; Sodium; Cadmium; Copper; NH4+; CO2; D-Glucose; Sulfate; Manganese; Iron; H+; Potassium; Oxygen.